Pentose and glucuronate interconversions in Clostridioides difficile R20291
Subsystem of Clostridium difficile R20291 (csbl/Jenior_CdifficileGENRE_2021), a genome-scale metabolic model of Clostridioides difficile R20291. It holds 7 reactions and 9 genes.
The model file names no subsystems; reactions are grouped by the subsystem or pathway that their identifiers have in BiGG, VMH, KEGG or MetaCyc, so a group may be only a fragment of its pathway.

- L-ribulose-5-phosphate <-> D-Xylulose5-phosphate in the cytosol. L-ribulose-5-phosphate 4-epimerase (EC 5.1.3.4), encoded by 645463.3.peg.2325.
- ATP + D-Ribulose -> ADP + H+ + D-Ribulose5-phosphate in the cytosol. ATP:D-ribulose 5-phosphotransferase (EC 2.7.1.16, 2.7.1.47), encoded by 645463.3.peg.1602.
- L-Arabinose <-> L-Ribulose in the cytosol. L-Arabinose aldose-ketose-isomerase (EC 5.3.1.4), encoded by 645463.3.peg.2542.
- Xylose <-> D-Lyxulose in the cytosol. D-xylose aldose-ketose-isomerase (EC 5.3.1.5), encoded by 645463.3.peg.3063 or 645463.3.peg.3339.
- ATP + D-Lyxulose -> ADP + H+ + D-Xylulose5-phosphate in the cytosol. ATP:D-xylulose 5-phosphotransferase (EC 2.7.1.17), encoded by 645463.3.peg.3064.
- UTP + Glucose-1-phosphate <-> PPi + UDP-glucose in the cytosol. UTP:alpha-D-glucose-1-phosphate uridylyltransferase (EC 2.7.7.9), encoded by 645463.3.peg.2763 or 645463.3.peg.3530.
- H2O + 2 NAD + UDP-glucose <-> 2 NADH + 3 H+ + UDPglucuronate in the cytosol. UDP-glucose:NAD+ 6-oxidoreductase (EC 1.1.1.22), encoded by 645463.3.peg.2818.